E. coli iJR904 (bioasp/meneco-pp): Transport, Outer Membrane
Organism: an organism or community that the file does not name
33 reactions.
The model file names no subsystems; reactions are grouped by the subsystem or pathway that their identifiers have in BiGG, VMH, KEGG or MetaCyc, so a group may be only a fragment of its pathway.

1. 1,4-alpha-D-glucan transport via diffusion (extracellular to periplasm) irreversible, EC 2.4.1.161
   1,4-alpha-D-glucan [extraorganism] → 1,4-alpha-D-glucan [periplasm]

2. N-acetylneuraminate transport via diffusion (extracellular to periplasm)
   N-Acetylneuraminate [extraorganism] ⇌ N-Acetylneuraminate [periplasm]

3. Adenosine transport via diffusion (extracellular to periplasm)
   Adenosine [extraorganism] ⇌ Adenosine [periplasm]

4. Aerobactin secretion (to extracellular)
   Aerobactin minus Fe3 [periplasm] + H+ [periplasm] → H+ [cytosol] + Aerobactin minus Fe3 [extraorganism]

5. Aerobactin transport via ton system (extracellular)
   arbtn-fe3 [extraorganism] + H+ [periplasm] → H+ [cytosol] + arbtn-fe3 [periplasm]

6. Cobinamide transport via ton system (extermal)
   Cobinamide [extraorganism] + H+ [periplasm] → H+ [cytosol] + Cobinamide [periplasm]

7. Cob(1)alamin transport via ton system (extermal)
   Cob(I)alamin [extraorganism] + H+ [periplasm] → Cob(I)alamin [periplasm] + H+ [cytosol]

8. Coprogen transport via ton system (extracellular)
   Coprogen [extraorganism] + H+ [periplasm] → H+ [cytosol] + Coprogen [periplasm]

9. Deoxyadenosine transport via diffusion (extracellular to periplasm)
   dad-2 [extraorganism] ⇌ dad-2 [periplasm]

10. Deoxycytidine transport via diffusion (extracellular to periplasm)
   Deoxycytidine [extraorganism] ⇌ Deoxycytidine [periplasm]

11. Doxorubicin transport via TolC system
   Doxorubicin [periplasm] + H+ [periplasm] → H+ [cytosol] + Doxorubicin [extraorganism]

12. Deoxyuridine transport via diffusion (extracellular to periplasm)
   Deoxyuridine [extraorganism] ⇌ Deoxyuridine [periplasm]

13. Ferric-dicitrate transport via ton system (extracellular)
   Fe(III)dicitrate [extraorganism] + H+ [periplasm] → Fe(III)dicitrate [periplasm] + H+ [cytosol]

14. Ferric 2,3-dihydroxybenzoylserine transport via ton system (extracellular)
   Ferric 2,3-dihydroxybenzoylserine [extraorganism] + H+ [periplasm] → H+ [cytosol] + Ferric 2,3-dihydroxybenzoylserine [periplasm]

15. Fe(III)hydroxamine transport via ton system (extracellular)
   Fe(III)hydroxamate [extraorganism] + H+ [periplasm] → H+ [cytosol] + Fe(III)hydroxamate [periplasm]

16. Ferrichrome transport via ton system (extracellular)
   Ferrichrome [extraorganism] + H+ [periplasm] → H+ [cytosol] + Ferrichrome [periplasm]

17. Fe-enterobactin transport via ton system (extracellular)
   Fe-enterobactin [extraorganism] + H+ [periplasm] → H+ [cytosol] + Fe-enterobactin [periplasm]

18. Ferroxamine transport via ton system (extracellular)
   Generic ferrioxamine-Fe-III [extraorganism] + H+ [periplasm] → Generic ferrioxamine-Fe-III [periplasm] + H+ [cytosol]

19. Fusidic acid transport via TolC system
   Fusidic acid [periplasm] + H+ [periplasm] → Fusidic acid [extraorganism] + H+ [cytosol]

20. Guanine transport via diffusion (extracellular to periplasm)
   Guanine [extraorganism] ⇌ Guanine [periplasm]

21. Inosine transport via diffusion (extracellular to periplasm)
   Inosine [extraorganism] ⇌ Inosine [periplasm]

22. Maltohexaose transport via diffusion (extracellular to periplasm) irreversible
   Maltohexaose [extraorganism] → Maltohexaose [periplasm]

23. MaltopentaoseMaltotriose transport via diffusion (extracellular to periplasm) irreversible
   Maltopentaose [extraorganism] → Maltopentaose [periplasm]

24. Maltotriose transport via diffusion (extracellular to periplasm) irreversible
   Maltotriose C18H32O16 [extraorganism] → Maltotriose C18H32O16 [periplasm]

25. MaltotetraoseMaltotriose transport via diffusion (extracellular to periplasm) irreversible
   Maltotetraose [extraorganism] → Maltotetraose [periplasm]

26. Minocycline transport via TolC system
   H+ [periplasm] + Minocycline [periplasm] → H+ [cytosol] + Minocycline [extraorganism]

27. Novobiocin transport via diffusion (extracellular to periplasm)
   Novobiocin [extraorganism] ⇌ Novobiocin [periplasm]

28. Octadecanoate transport via facilitated irreversible diffusion (extracellular to periplasm)
   Octadecanoate (n-C18:0) [extraorganism] → Octadecanoate (n-C18:0) [periplasm]

29. Octadecenoate (n-C18:1) transport via facilitated irreversible diffusion (extracellular to periplasm)
   Octadecenoate (n-C18:1) [extraorganism] → Octadecenoate (n-C18:1) [periplasm]

30. Rifampin transport via TolC system
   H+ [periplasm] + Rifampin [periplasm] → H+ [cytosol] + Rifampin [extraorganism]

31. Tetradecanoate transport via facilitated irreversible diffusion (extracellular to periplasm)
   Tetradecanoate (n-C14:0) [extraorganism] → Tetradecanoate (n-C14:0) [periplasm]

32. Tetradecenoate transport via facilitated irreversible diffusion (extracellular to periplasm)
   Tetradecenoate (n-C14:1) [extraorganism] → Tetradecenoate (n-C14:1) [periplasm]

33. Tetracycline transport via TolC system
   H+ [periplasm] + Tetracycline [periplasm] → Tetracycline [extraorganism] + H+ [cytosol]